Gut microbiome atlas model msp_0110: Streptomycin biosynthesis
Organism: Bilophila wadsworthia (metagenomic species pangenome msp_0110)
7 reactions.
The model file names no subsystems; reactions are grouped by the subsystem or pathway that their identifiers have in BiGG, VMH, KEGG or MetaCyc, so a group may be only a fragment of its pathway.

1. ATP:D-glucose 6-phosphotransferase, EC 2.7.1.1, 2.7.1.2
   ATP + D-Glucose → ADP + D-glucose-6-phosphate  (cytosol)

2. myo-Inositol:NAD+ 2-oxidoreductase, EC 1.1.1.18
   NADH + H+ + 2-Inosose → NAD + L-Inositol  (cytosol)

3. 1D-myo-Inositol 3-phosphate phosphahydrolase, EC 3.1.3.25
   H2O + Inositol 3-phosphate → Phosphate + H+ + L-Inositol  (cytosol)

4. dTTP:alpha-D-glucose-1-phosphate thymidylyltransferase, EC 2.7.7.24, 2.7.7.33
   Glucose-1-phosphate + TTP ⇌ PPi + dTDPglucose  (cytosol)

5. dTDPglucose 4,6-hydro-lyase, EC 4.2.1.46
   dTDPglucose → H2O + dTDP-4-oxo-6-deoxy-D-glucose  (cytosol)

6. dTDP-4-dehydro-6-deoxy-D-glucose 3,5-epimerase, EC 5.1.3.13
   dTDP-4-oxo-6-deoxy-D-glucose ⇌ dTDP-4-oxo-L-rhamnose  (cytosol)

7. dTDP-6-deoxy-L-mannose:NADP+ 4-oxidoreductase, EC 1.1.1.133
   NADPH + H+ + dTDP-4-oxo-L-rhamnose → NADP + dTDP-rhamnose  (cytosol)